A KEGG organism pathway
Organism: Pseudomonas putida S16 (Prokaryotes > Bacteria > other Gammaproteobacteria > Pseudomonas)
The steps and any description are KEGG's general ones. This genome's genes are matched to them by orthology.

[Reactions]
* 3,4-Dihydroxybenzoate => 3-Carboxy-cis,cis-muconate. 3,4-Dihydroxybenzoate + Oxygen <=> 3-Carboxy-cis,cis-muconate (R01631, EC 1.13.11.3). Catalysed by protocatechuate 3,4-dioxygenase, alpha subunit: PPS_4485; protocatechuate 3,4-dioxygenase, beta subunit: PPS_4486.
* Fluorene => Fluoren-9-ol. Fluorene + Oxygen + NADH + H+ <=> Fluoren-9-ol + NAD+ + H2O (R05422, EC 1.14.12.12, 1.14.12.-). Catalysed by naphthalene 1,2-dioxygenase ferredoxin component: PPS_2607.
* Fluorene => (+)-(3S,4R)-cis-3,4-Dihydroxy-3,4-dihydrofluorene. Fluorene + Oxygen + NADH + H+ <=> (+)-(3S,4R)-cis-3,4-Dihydroxy-3,4-dihydrofluorene + NAD+ (R05423, EC 1.14.12.12). Catalysed by naphthalene 1,2-dioxygenase ferredoxin component: PPS_2607.
* Anthracene => Anthracene-cis-1,2-dihydrodiol. Anthracene + Oxygen + NADH + H+ <=> Anthracene-cis-1,2-dihydrodiol + NAD+ (R07704, EC 1.14.12.12). Catalysed by naphthalene 1,2-dioxygenase ferredoxin component: PPS_2607.
* Benzo[a]pyrene => Benzo[a]pyrene-cis-9,10-dihydrodiol. Benzo[a]pyrene + Oxygen + NADH + H+ <=> Benzo[a]pyrene-cis-9,10-dihydrodiol + NAD+ (R09159, EC 1.14.12.12). Catalysed by naphthalene 1,2-dioxygenase ferredoxin component: PPS_2607.

Name of this pathway: Polycyclic aromatic hydrocarbon degradation - Pseudomonas putida S16
KEGG pathway ppt00624
Class: Metabolism > Xenobiotics biodegradation and metabolism
